AGORA2 Clostridium sp L2 50: Citric acid cycle
Organism: Clostridium sp L2 50
5 reactions and 8 genes.

1. Fumarase (FUM), EC 4.2.1.2
   Fumarate + H2O ⇌ L-malate  (cytosol)
   Genes: 411489.7.1448.peg or 411489.7.1449.peg
   Rhea 12463; KEGG R01082; MetaNetX MNXR99705

2. malic enzyme (NAD) (ME1), EC 1.1.1.38
   L-malate + NAD+ → CO2 + NADH + Pyruvate  (cytosol)
   Genes: 411489.7.peg.2120
   MetaNetX MNXR3470

3. Isocitrate Dehydrogenase (NADP) (ICDHy), EC 1.1.1.42
   Isocitrate + NADP+ → 2-Oxoglutarate + CO2 + NADPH  (cytosol)
   Genes: 411489.7.1195_7.peg

4. Oxaloacetate synthase, reversible (OAASr), EC 2.3.3.1, 2.3.3.3, 4.1.3.7
   Citrate + CoA + H+ ⇌ Acetyl-CoA + H2O + Oxaloacetate  (cytosol)
   Genes: 411489.7.1412.peg or 411489.7.2318.peg or 411489.7.930.peg
   MetaNetX MNXR1298

5. phosphoenolpyruvate carboxykinase (PPCKr), EC 4.1.1.49
   ATP + Oxaloacetate ⇌ ADP + CO2 + Phosphoenolpyruvate  (cytosol)
   Genes: 411489.7.peg.1655
   MetaNetX MNXR4383